Path2Models BMID000000141718: Caprolactam degradation
Organism: Rhizobium meliloti (strain 1021)
4 reactions and 9 genes.
The model assigns no subsystems; reactions are grouped by the KEGG pathway of their KEGG reaction, so a group may be only a fragment of its pathway. Arrows are two-way because the pipeline did not curate directions.

1. (3S)-3-hydroxyacyl-CoA hydro-lyase, EC 4.2.1.17
   H2O + 2,3-didehydroadipoyl-CoA <-> 3-hydroxyadipyl-CoA  (intracellular)
   Genes: SM_b20752 or SMc01153 or SMc02227
   KEGG R06942

2. (S)-3-hydroxyacyl-CoA:NAD+ oxidoreductase, EC 1.1.1.157, 1.1.1.35
   H(+) + NADH(2-) + 3-oxoadipyl-CoA(5-) <-> 3-hydroxyadipyl-CoA + NAD(+)  (intracellular)
   Genes: SMc00727 or SMc02227 or MetaCyc_GJF6_4984_MONOMER or MetaCyc_GJF6_2304_MONOMER
   KEGG R06941

3. 6-oxohexanoate:NADP oxidoreductase, EC 1.2.1.4, 1.2.1.63
   H2O + NADP(+) + 6-oxohexanoate <-> 2 H(+) + adipate(2-) + NADPH  (intracellular)
   Genes: SM_b20262
   KEGG R05099

4. epsilon-Caprolactone lactonohydrolase, EC 3.1.1.-, 3.1.1.17
   H2O + hexano-6-lactone <-> H(+) + 6-hydroxyhexanoate  (intracellular)
   Genes: SM_b20453 or SMa0196
   KEGG R03751

Genes: SM_b20752, SMc01153, SMc02227, SMc00727, MetaCyc_GJF6_4984_MONOMER, MetaCyc_GJF6_2304_MONOMER, SM_b20262, SM_b20453, SMa0196